Purine metabolism in Staphylococcus xylosus HKUOPL8
Subsystem of EMBL GEMs Staphylococcus xylosus HKUOPL8, a genome-scale metabolic model of Staphylococcus xylosus HKUOPL8. It holds 4 reactions and 4 genes.
The model file names no subsystems; reactions are grouped by the subsystem or pathway that their identifiers have in BiGG, VMH, KEGG or MetaCyc, so a group may be only a fragment of its pathway.

1. Allantoin transport in via proton symport (ALLTNt2r)
   Allantoin [extracellular space] + H+ [extracellular space] ⇌ Allantoin [cytosol] + H+ [cytosol]
   Genes: WP_029378893.1

2. Deoxyadenosine kinase (DADNK), EC 2.7.1.76
   ATP + Deoxyadenosine → ADP + DAMP + H+  (cytosol)
   Genes: DYA11_RS11140 [WP_029377863_1]

3. Deoxyguanosine kinase (DGNSK), EC 2.7.1.113, 2.7.1.145, 2.7.1.74
   ATP + Deoxyguanosine → ADP + DGMP + H+  (cytosol)
   Genes: DYA11_RS11135 [WP_038679668_1]

4. Nucleoside diphosphate kinase  ATPIDP (NDPK9), EC 2.7.4.6
   ATP + IDP → ADP + ITP  (cytosol)
   Genes: ndk [WP_029377254_1]